Sulfur metabolism in Pseudomonas aeruginosa
Subsystem of Pseudomonas_aeruginosa_T52373_SEED_model (liaochen1988/Source_code_for_Pseudomonas_Metabolomics_Paper), a genome-scale metabolic model of Pseudomonas aeruginosa. It holds 4 reactions and 6 genes.
The model file names no subsystems; reactions are grouped by the subsystem or pathway that their identifiers have in BiGG, VMH, KEGG or MetaCyc, so a group may be only a fragment of its pathway.

1. AMP sulfite acceptor oxidoreductase adenosine 5 phosphosulfate forming (rxn11934_c0), EC 1.8.99.2
   APS + FADH2 -> FAD + AMP + 2 H+ + Sulfite  (cytosol_0)
   Genes: fig|287.6632.peg.2792 and fig|287.6632.peg.2791

2. thiosulfate:cyanide sulfurtranserase (rxn01416_c0), EC 2.8.1.1
   HCN + H2S2O3 <-> H+ + Sulfite + Thiocyanate  (cytosol_0)
   Genes: fig|287.6632.peg.631

3. hydrogen-sulfide:NADP+ oxidoreductase (rxn00623_c0), EC 1.8.1.2, 1.8.2.2
   3 H2O + 3 NADP + H2S <-> 3 NADPH + 3 H+ + Sulfite  (cytosol_0)
   Genes: unknown gene and (fig|287.6632.peg.3319 or fig|287.6632.peg.850)

4. adenosine 3 5 bisphosphate sulfite oxidized thioredoxin oxidoreductase 3 phosphoadenosine 5 phosphosulfate forming (rxn05239_c0), EC 1.8.4.8
   3-phosphoadenylylsulfate + trdrd -> Adenosine 3-5-bisphosphate + H+ + Sulfite + trdox  (cytosol_0)
   Genes: unknown gene and fig|287.6632.peg.3410